De Novo Triacylglycerol Biosynthesis TG(a-21:0/12:0/13:0) (SMP0110368, PW111411)

Organism: Bos taurus
Category: Metabolite Pathway / Metabolic
Propagated by homology from SMP0037896

Summary
A triglyceride (TG, triacylglycerol, TAG, or triacylglyceride) is an ester derived from glycerol and three fatty acids. Triglycerides are the main constituents of body fat in humans and other animals, as well as vegetable fat. They are also present in the blood to enable the bidirectional transference of adipose fat and blood glucose from the liver, and are a major component of human skin oils (Wikipedia). De novo biosynthesis of triglycerides is also known as the phosphatidic acid pathway, and it is mainly associated with the liver and adipose tissue. All membrane-localized enzymes are coloured dark green in the image. First, dihydroxyacetone phosphate (or glycerone phosphate) from glycolysis is used by the cytosolic enzyme glycerol-3-phosphate dehydrogenase [NAD(+)] to synthesize sn-glycerol 3-phosphate. Second, the mitochondrial outer membrane enzyme glycerol-3-phosphate acyltransferase esterifies an acyl-group to the sn-1 position of sn-glycerol 3-phosphate to form 1-acyl-sn-glycerol 3-phosphate (lysophosphatidic acid or LPA). The next three steps are localized to the endoplasmic reticulum membrane. The enzyme 1-acyl-sn-glycerol-3-phosphate acyltransferase converts LPA into phosphatidic acid (1,2-diacyl-sn-glycerol 3-phosphate) by esterifying an acyl-group to the sn-2 position of the glycerol backbone. Next, magnesium-dependent phosphatidate phosphatase catalyzes the conversion of phosphatidic acid into diacylglycerol. Last, the enzyme diacylglycerol O-acyltransferase synthesizes triacylglycerol from diacylglycerol and a fatty acyl-CoA.

Reactions
1. NADH + Dihydroxyacetone phosphate + Hydrogen Ion => NAD + Glycerol 3-phosphate; enzyme: Glycerol-3-phosphate dehydrogenase [NAD(+)], cytoplasmic (GPD1)
2. Anteisoheneicosanoyl-CoA + Glycerol 3-phosphate => Coenzyme A + LPA(a-21:0/0:0); enzyme: Dihydroxyacetone phosphate acyltransferase (GNPAT)
3. Transport: LPA(a-21:0/0:0) [Mitochondrial Outer Membrane] => LPA(a-21:0/0:0) [Endoplasmic Reticulum Membrane]
4. Lauroyl-CoA + LPA(a-21:0/0:0) => Coenzyme A + PA(a-21:0/12:0); enzyme: 1-acyl-sn-glycerol-3-phosphate acyltransferase alpha (AGPAT1)
5. PA(a-21:0/12:0) + Water => DG(a-21:0/12:0/0:0) + Phosphate; enzyme: Lipin 1 (LPIN1)
6. DG(a-21:0/12:0/0:0) + Tridecanoyl-CoA => Coenzyme A + TG(a-21:0/12:0/13:0); enzyme: Diacylglycerol O-acyltransferase 1 (DGAT1)

Linked pathways
Glycolysis via Dihydroxyacetone phosphate

Proteins
Glycerol-3-phosphate dehydrogenase [NAD(+)], cytoplasmic (GPD1, Q5EA88); Dihydroxyacetone phosphate acyltransferase (GNPAT, A4IF87); Lipin 1 (LPIN1, E1BPE8); Diacylglycerol O-acyltransferase 1 (DGAT1, Q8MK44); 1-acyl-sn-glycerol-3-phosphate acyltransferase alpha (AGPAT1, Q95JH2)

Metabolites
Anteisoheneicosanoyl-CoA; Coenzyme A; DG(a-21:0/12:0/0:0); Dihydroxyacetone phosphate; Glycerol 3-phosphate; Hydrogen Ion; LPA(a-21:0/0:0); Lauroyl-CoA; NAD; NADH; PA(a-21:0/12:0); Phosphate; TG(a-21:0/12:0/13:0); Tridecanoyl-CoA; Water

References
PMID 8944226, PMID 16305752, PMID 11860120, PMID 19393038, PMID 11827942, PMID 12077321